Cofactor and Prosthetic Group Biosynthesis in Saccharomyces cerevisiae S288C
Subsystem of Results_151012_ethanol_0.25_iMM904_NADcorrected_1127_FTHFLm (tlawrence3/Tasmanian-Devil), a genome-scale metabolic model of Saccharomyces cerevisiae S288C. It holds 25 reactions and 17 genes.
The model file names no subsystems; reactions are grouped by the subsystem or pathway that their identifiers have in BiGG, VMH, KEGG or MetaCyc, so a group may be only a fragment of its pathway.

- chorismate -> 4_Hydroxybenzoate + Pyruvate in the cytosol. Chorismate pyruvate lyase (EC 4.1.3.40), no gene assigned.
- ATP + Dihydropteroate + L_Glutamate -> ADP + 7 8 Dihydrofolate + H + Phosphate in the cytosol. Dihydrofolate synthase (EC 6.3.2.12, 6.3.2.17), no gene assigned.
- GTP + H2O -> 2 Amino 4 hydroxy 6 erythro 1 2 3 trihydroxypropyl dihydropteridine triphosphate + Formate + H in the cytosol. GTP cyclohydrolase I (EC 3.5.4.16), encoded by FOL2.
- 2 Amino 4 hydroxy 6 erythro 1 2 3 trihydroxypropyl dihydropteridine triphosphate + H2O -> Dihydroneopterin_monophosphate + H + Diphosphate in the cytosol. Dihydroneopterin triphosphate pyrophosphatase (EC 3.6.1.67), no gene assigned.
- Dihydroneopterin_monophosphate + H2O -> Dihydroneopterin + Phosphate in the cytosol. Dihydroneopterin monophosphate dephosphorylase (EC 3.6.1, 3.6.1.-), encoded by GET3.
- Isopentenyl_diphosphate <-> Dimethylallyl_diphosphate in the cytosol. Isopentenyl-diphosphate D-isomerase (EC 5.3.3.2), encoded by IDI1.
- Dimethylallyl_diphosphate + Isopentenyl_diphosphate -> Geranyl_diphosphate + Diphosphate in the cytosol. Dimethylallyltranstransferase (EC 2.5.1.1), encoded by ERG20.
- Geranyl_diphosphate + Isopentenyl_diphosphate -> Farnesyl_diphosphate + Diphosphate in the cytosol. Geranyltranstransferase (EC 2.5.1.10), encoded by ERG20.
- ATP + NAD+ -> ADP + H + NADP+ in the cytosol. NAD kinase (EC 2.7.1.23), encoded by UTR1 or YEF1 or POS5.
- H2O + NADP+ -> NAD+ + Phosphate in the cytosol. NADP phosphatase (EC 3.1.3.-, 3.1.3.1, 3.1.3.2), no gene assigned.
- ATP + H + NMN -> NAD+ + Diphosphate in the cytosol. Nicotinamide-nucleotide adenylyltransferase (EC 2.7.7.1, 2.7.7.18), encoded by NMA1 or NMA2.
- ATP + R Pantothenate -> D 4 Phosphopantothenate + ADP + H in the cytosol. Pantothenate kinase (EC 2.7.1.33), encoded by CAB1.
- D 4 Phosphopantothenate + CTP + L_Cysteine -> N R 4 Phosphopantothenoyl L cysteine + CMP + H + Diphosphate in the cytosol. Phosphopantothenate-cysteine ligase (EC 6.3.2.5), no gene assigned.
- N R 4 Phosphopantothenoyl L cysteine + H -> CO2 + Pantetheine 4 phosphate in the cytosol. Phosphopantothenoylcysteine decarboxylase (EC 4.1.1.36), no gene assigned.
- ATP + H + Pantetheine 4 phosphate -> Dephospho_CoA + Diphosphate in the cytosol. Pantetheine-phosphate adenylyltransferase (EC 2.7.7.3), no gene assigned.
- ATP + Dephospho_CoA -> ADP + Coenzyme_A + H in the cytosol. Dephospho-CoA kinase (EC 2.7.1.24), no gene assigned.
- 2 5 Amino 4 oxopentanoate -> 2 H2O + H + Porphobilinogen in the cytosol. Porphobilinogen synthase (EC 4.2.1.24), encoded by HEM2.
- H2O + 4 Porphobilinogen -> Hydroxymethylbilane + 4 Ammonium in the cytosol. Hydroxymethylbilane synthase (EC 2.5.1.61, 4.3.1.8), encoded by HEM3.
- Hydroxymethylbilane -> H2O + Uroporphyrinogen_III in the cytosol. Uroporphyrinogen-III synthase (EC 4.2.1.75), encoded by HEM4.
- 4 H + Uroporphyrinogen_III -> 4 CO2 + Coproporphyrinogen_III in the cytosol. Uroporphyrinogen decarboxylase (uroporphyrinogen III) (EC 4.1.1.37), encoded by HEM12.
- Coproporphyrinogen_III + 2 H + O2 -> 2 CO2 + 2 H2O + Protoporphyrinogen_IX in the cytosol. Coproporphyrinogen oxidase (O2 required) (EC 1.3.3.3), encoded by HEM13.
- ATP + Riboflavin -> ADP + FMN + H in the cytosol. Riboflavin kinase (EC 2.7.1.26), encoded by FMN1.
- ATP + FMN + H -> FAD + Diphosphate in the cytosol. FMN adenylyltransferase (EC 2.7.7.2), encoded by FAD1.
- H2O + Pyridoxamine 5 phosphate -> Phosphate + Pyridoxamine in the cytosol. Hypothetical enyme (EC 3.1.3.74), no gene assigned.
- ATP + Pyridoxamine -> ADP + H + Pyridoxamine 5 phosphate in the cytosol. Pyridoxamine kinase (EC 2.7.1.35), no gene assigned.

Genes: HEM13, ERG20, GET3, FAD1, FOL2, HEM3, IDI1, UTR1, YEF1, POS5, NMA1, NMA2, CAB1, HEM2, FMN1, HEM4, HEM12